1244529.3 (emmamglass/PATHGENN): Monoterpenoid biosynthesis
Organism: Campylobacter fetus subsp. testudinum Sp3
3 reactions and 1 gene.
The model file names no subsystems; reactions are grouped by the subsystem or pathway that their identifiers have in BiGG, VMH, KEGG or MetaCyc, so a group may be only a fragment of its pathway.

1. (-)-Limonene,NADPH:oxygen oxidoreductase (6-hydroxylating), EC 1.14.13.48
   Limonene + NADPH + O2 + H+ → (-)-trans-Carveol + H2O + NADP  (cytosol)
   Genes: ag:AAC25032

2. Carveol Dehydrogenase, EC 1.1.1.243
   NADP + (-)-trans-Carveol ⇌ Carvol + NADPH + H+  (cytosol)
   Genes: ag:AAC25032

3. (-)-Limonene,NADPH:oxygen oxidoreductase (7-hydroxylating), EC 1.14.13.49
   NADPH + O2 + H+ + Limonene → Perillyl alcohol + H2O + NADP  (cytosol)
   Genes: ag:AAC25032